Histidine metabolism in Homo sapiens
Subsystem of model (SysBioChalmers/EnzymeConstrained_humanModels), a genome-scale metabolic model of Homo sapiens. It holds 11 reactions and 33 genes.

1. HMR_4429, EC 2.1.1.8
   histamine + SAM => H+ + N-methylhistamine + SAH  (cytosol)
   Genes: HNMT

2. HMR_4430, EC 1.4.3.4
   H2O + N-methylhistamine + O2 => H+ + H2O2 + methylimidazole-acetaldehyde + NH3  (cytosol)
   Genes: MAOA

3. HMR_4431, EC 1.2.1.5
   H2O + methylimidazole-acetaldehyde + NAD+ => 2 H+ + methylimidazoleacetic acid + NADH  (cytosol)
   Genes: ALDH3B1 or ALDH3A1 or ALDH1A3

4. HMR_5337, EC 2.5.1.-
   GSH + urocanate <=> S-[2-carboxy-1-(1H-imidazol-4-yl)ethyl]glutathione  (cytosol)
   Genes: COX10 or ARID4B or DHDDS or UBIAD1 or TYW2
   Evidence: PMID 11669511

5. HMR_5336, EC 3.5.1.-
   2 H+ + H2O + S-[2-carboxy-1-(1H-imidazol-4-yl)ethyl]glutathione <=> glutamate + glycine + S-[2-carboxy-1-(1H-imidazol-4-yl)ethyl]-L-cysteine  (cytosol)
   Genes: SIRT2 or SIRT6 or ACER3 or SIRT1 or SIRT5 or OARD1 or MACROD1 or NAAA or SIRT3 or NTAQ1 or NTAN1 or SIRT7

6. HMR_5338, EC 2.3.1.199
   acetyl-CoA + S-[2-carboxy-1-(1H-imidazol-4-yl)ethyl]-L-cysteine => CoA + H+ + N-acetyl-S-[2-carboxy-1-(1H-imidazol-4-yl)ethyl]-L-cysteine  (cytosol)
   Genes: ELOVL5 or ELOVL1 or ELOVL4 or ELOVL6 or ELOVL2
   Evidence: PMID 8898873, 11669511

7. HMR_5339, EC 3.5.1.-
   H2O + N-acetyl-S-[2-carboxy-1-(1H-imidazol-4-yl)ethyl]-L-cysteine <=> acetate + S-[2-carboxy-1-(1H-imidazol-4-yl)ethyl]-L-cysteine  (cytosol)
   Genes: SIRT2 or SIRT6 or ACER3 or SIRT1 or SIRT5 or OARD1 or MACROD1 or NAAA or SIRT3 or NTAQ1 or NTAN1 or SIRT7
   Evidence: PMID 11669511, 8898873

8. HMR_5340, EC 3.5.1.-
   H2O + S-[2-carboxy-1-(1H-imidazol-4-yl)ethyl]-L-cysteine => NH4+ + S-[2-carboxy-1-(1H-imidazol-4-yl)ethyl]-3-thiolactate  (cytosol)
   Genes: SIRT2 or SIRT6 or ACER3 or SIRT1 or SIRT5 or OARD1 or MACROD1 or NAAA or SIRT3 or NTAQ1 or NTAN1 or SIRT7
   Evidence: PMID 11669511

9. HMR_8783, EC 1.4.3.6, 1.4.3.21, 1.4.3.22
   H2O + histamine + O2 => H+ + H2O2 + imidazole-4-acetaldehyde + NH3  (cytosol)
   Genes: AOC2

10. HMR_8784, EC 1.2.1.3
   H2O + imidazole-4-acetaldehyde + NAD+ => 2 H+ + imidazole-4-acetate + NADH  (cytosol)
   Genes: ALDH3A2 or ALDH2 or ALDH1B1 or ALDH9A1 or ALDH7A1

11. HMR_8786, EC 1.2.1.4, 1.2.1.5
   H2O + imidazole-4-acetaldehyde + NAD+ => 2 H+ + imidazole-4-acetate + NADH  (mitochondria)
   Genes: ALDH2 or ALDH1B1 or ALDH7A1